One subsystem of Generated by homology with MetaCyc database (JunGeng/Microbiota-D3), a genome-scale metabolic model of an organism or community that the file does not name: 4 reactions and 6 genes.

- 2-iminobutanoate + H+ + H2O → 2-oxobutanoate + ammonium in the system. 2-iminobutanoate deaminase (EC 3.5.99.10), encoded by WP_012740040.1.
- 2-oxobutanoate + H+ + pyruvate → (S)-2-aceto-2-hydroxybutanoate + CO2 in the system. (S)-2-aceto-2-hydroxybutanoate synthase;acetohydroxybutanoate synthase;pyruvate:2-oxobutanoate acetaldehydetransferase (decarboxylating) (EC 2.2.1.6), encoded by WP_012739007.1 or WP_012739604.1.
- (S)-2-aceto-2-hydroxybutanoate + NADPH + H+ → (R)-2,3-dihydroxy-3-methylpentanoate + NADP+ in the system. (R)-2,3-dihydroxy-3-methylpentanoate isomeroreductase;(R)-2,3-dihydroxy-3-methylpentanoate:NADP+ oxidoreductase (isomerizing) (EC 1.1.1.86), encoded by WP_012739603.1.
- (R)-2,3-dihydroxy-3-methylpentanoate → (S)-3-methyl-2-oxopentanoate + H2O in the system. 2,3-dihydroxy-3-methylvalerate hydro-lyase;(R)-2,3-dihydroxy-3-methylpentanoate dehydratase;dihydroxy-acid dehydratase (EC 4.2.1.9), encoded by WP_012739006.1 or WP_012740480.1.

Genes: WP_012740040.1, WP_012739006.1, WP_012740480.1, WP_012739007.1, WP_012739604.1, WP_012739603.1

Subsystem: L-isoleucine biosynthesis I (from threonine)